# Phenylalanine, tyrosine and tryptophan biosynthesis - Haemophilus influenzae Hi375
KEGG pathway hih00400
Organism: Haemophilus influenzae Hi375 (Prokaryotes > Bacteria > other Gammaproteobacteria > Haemophilus)
Genes are placed on KEGG's reference pathway by orthology. The organism may not use every step.
Class: Metabolism > Amino acid metabolism

Shikimate pathway, phosphoenolpyruvate + erythrose-4P => chorismate (module M00022, complete in this genome)
1. Phosphoenolpyruvate + D-Erythrose 4-phosphate => 2-Dehydro-3-deoxy-D-arabino-heptonate 7-phosphate. Phosphoenolpyruvate + D-Erythrose 4-phosphate + H2O <=> 2-Dehydro-3-deoxy-D-arabino-heptonate 7-phosphate + Orthophosphate (R01826, EC 2.5.1.54). Catalysed by 3-deoxy-7-phosphoheptulonate synthase: NF38_07540.
2. 2-Dehydro-3-deoxy-D-arabino-heptonate 7-phosphate => 3-Dehydroquinate. 2-Dehydro-3-deoxy-D-arabino-heptonate 7-phosphate <=> 3-Dehydroquinate + Orthophosphate (R03083, EC 4.2.3.4). Catalysed by 3-dehydroquinate synthase: NF38_04385.
3. 3-Dehydroquinate <=> 3-Dehydroshikimate. 3-Dehydroquinate <=> 3-Dehydroshikimate + H2O (R03084, EC 4.2.1.10). Catalysed by 3-dehydroquinate dehydratase II: NF38_00110.
4. 3-Dehydroshikimate <=> Shikimate. Shikimate + NADP+ <=> 3-Dehydroshikimate + NADPH + H+ (R02413, EC 1.1.1.25). Catalysed by shikimate dehydrogenase: NF38_01845.
5. Shikimate => Shikimate 3-phosphate. ATP + Shikimate <=> ADP + Shikimate 3-phosphate (R02412, EC 2.7.1.71). Catalysed by shikimate kinase: aroK (NF38_04390).
6. Shikimate 3-phosphate <=> 5-O-(1-Carboxyvinyl)-3-phosphoshikimate. Phosphoenolpyruvate + Shikimate 3-phosphate <=> Orthophosphate + 5-O-(1-Carboxyvinyl)-3-phosphoshikimate (R03460, EC 2.5.1.19). Catalysed by 3-phosphoshikimate 1-carboxyvinyltransferase: NF38_07735.
7. 5-O-(1-Carboxyvinyl)-3-phosphoshikimate => Chorismate. 5-O-(1-Carboxyvinyl)-3-phosphoshikimate <=> Chorismate + Orthophosphate (R01714, EC 4.2.3.5). Catalysed by chorismate synthase: NF38_04445.

Tryptophan biosynthesis, chorismate => tryptophan (module M00023, complete in this genome)
1. Chorismate => Anthranilate. Chorismate + Ammonia <=> Anthranilate + Pyruvate + H2O (R00985, EC 4.1.3.27). Catalysed by anthranilate synthase component I: NF38_06755; anthranilate synthase component II: NF38_06760. Alternatively: Chorismate + L-Glutamine <=> Anthranilate + Pyruvate + L-Glutamate (R00986, EC 4.1.3.27). Catalysed by anthranilate synthase component I: NF38_06755; anthranilate synthase component II: NF38_06760.
2. Anthranilate <=> N-(5-Phospho-D-ribosyl)anthranilate. N-(5-Phospho-D-ribosyl)anthranilate + Diphosphate <=> Anthranilate + 5-Phospho-alpha-D-ribose 1-diphosphate (R01073, EC 2.4.2.18). Catalysed by anthranilate phosphoribosyltransferase: NF38_06770.
3. N-(5-Phospho-D-ribosyl)anthranilate <=> 1-(2-Carboxyphenylamino)-1-deoxy-D-ribulose 5-phosphate (R03509, EC 5.3.1.24). Catalysed by indole-3-glycerol phosphate synthase / phosphoribosylanthranilate isomerase: NF38_06775.
4. 1-(2-Carboxyphenylamino)-1-deoxy-D-ribulose 5-phosphate <=> Indoleglycerol phosphate. 1-(2-Carboxyphenylamino)-1-deoxy-D-ribulose 5-phosphate <=> Indoleglycerol phosphate + CO2 + H2O (R03508, EC 4.1.1.48). Catalysed by indole-3-glycerol phosphate synthase / phosphoribosylanthranilate isomerase: NF38_06775.
5. Indoleglycerol phosphate <=> L-Tryptophan. L-Serine + Indoleglycerol phosphate <=> L-Tryptophan + D-Glyceraldehyde 3-phosphate + H2O (R02722, EC 4.2.1.20). Catalysed by tryptophan synthase alpha chain: NF38_07035; tryptophan synthase beta chain: NF38_07030.

Phenylalanine biosynthesis, chorismate => phenylpyruvate => phenylalanine (module M00024, partly present)
1. Chorismate <=> Prephenate (R01715, EC 5.4.99.5). Catalysed by chorismate mutase / prephenate dehydratase: pheA (NF38_08410); chorismate mutase / prephenate dehydrogenase: NF38_06475.
2. Prephenate => Phenylpyruvate. Prephenate <=> Phenylpyruvate + H2O + CO2 (R01373, EC 4.2.1.51). Catalysed by chorismate mutase / prephenate dehydratase: pheA.
3. Phenylpyruvate <=> L-Phenylalanine. L-Phenylalanine + 2-Oxoglutarate <=> Phenylpyruvate + L-Glutamate (R00694, EC 2.6.1.1, 2.6.1.9). Catalysed by aspartate aminotransferase: NF38_07895; histidinol-phosphate aminotransferase: NF38_08310, NF38_02705.

Tyrosine biosynthesis, chorismate => HPP => tyrosine (module M00025, partly present)
1. Chorismate <=> Prephenate. Reaction R01715 (pheA, NF38_06475), as in step 1 of module M00024.
2. Prephenate <=> 3-(4-Hydroxyphenyl)pyruvate. Prephenate + NAD+ <=> 3-(4-Hydroxyphenyl)pyruvate + CO2 + NADH + H+ (R01728, EC 1.3.1.12). Catalysed by chorismate mutase / prephenate dehydrogenase: NF38_06475.
3. 3-(4-Hydroxyphenyl)pyruvate <=> L-Tyrosine. L-Tyrosine + 2-Oxoglutarate <=> 3-(4-Hydroxyphenyl)pyruvate + L-Glutamate (R00734, EC 2.6.1.1, 2.6.1.9). Catalysed by aspartate aminotransferase: NF38_07895; histidinol-phosphate aminotransferase: NF38_08310, NF38_02705.

Further reactions
L-Arogenate => L-Phenylalanine. L-Arogenate <=> L-Phenylalanine + H2O + CO2 (R00691, EC 4.2.1.51). Catalysed by chorismate mutase / prephenate dehydratase: pheA.
Indoleglycerol phosphate <=> Indole. Indoleglycerol phosphate <=> Indole + D-Glyceraldehyde 3-phosphate (R02340, EC 4.2.1.20). Catalysed by tryptophan synthase alpha chain: NF38_07035; tryptophan synthase beta chain: NF38_07030.
Indole => L-Tryptophan. L-Serine + Indole <=> L-Tryptophan + H2O (R00674, EC 4.2.1.20). Catalysed by tryptophan synthase alpha chain: NF38_07035; tryptophan synthase beta chain: NF38_07030.

Modules complete in this genome
Shikimate pathway, phosphoenolpyruvate + erythrose-4P => chorismate (M00022)
Tryptophan biosynthesis, chorismate => tryptophan (M00023)
